One subsystem of iCN718 strain model 470.2917, a genome-scale metabolic model of Acinetobacter baumannii strain 470.2917: 11 reactions and 10 genes.

1. Acetolactate synthase, EC 2.2.1.6
   H+ + 2 Pyruvate => (S)-2-Acetolactate + CO2  (cytosol)
   Genes: ABAYE2836 or (ABAYE3239 and ABAYE3240)

2. 3-methyl-2-oxobutanoate hydroxymethyltransferase, EC 2.1.2.11
   3-Methyl-2-oxobutanoate + H2O + 5,10-Methylenetetrahydrofolate => 2-Dehydropantoate + 5,6,7,8-Tetrahydrofolate  (cytosol)
   Genes: ABAYE3175

3. 2-dehydropantoate 2-reductase, EC 1.1.1.169
   2-Dehydropantoate + H+ + NADPH => NADP+ + (R)-Pantoate  (cytosol)
   Genes: ABAYE3238

4. Pantoate---beta-alanine ligase, EC 6.3.2.1
   Beta-Alanine + ATP C10H12N5O13P3 + (R)-Pantoate => AMP C10H12N5O7P + 2 H+ + (R)-Pantothenate + Diphosphate  (cytosol)
   Genes: ABAYE3174

5. Pantothenate kinase, EC 2.7.1.33
   ATP C10H12N5O13P3 + (R)-Pantothenate => D-4'-Phosphopantothenate + ADP C10H12N5O10P2 + H+  (cytosol)
   Genes: ABAYE3016

6. Phosphopantothenate-cysteine ligase, EC 6.3.2.5
   D-4'-Phosphopantothenate + CTP C9H12N3O14P3 + L-Cysteine => N-((R)-4-Phosphopantothenoyl)-L-cysteine + CMP C9H12N3O8P + H+ + Diphosphate  (cytosol)
   Genes: ABAYE0524

7. Phosphopantothenoylcysteine decarboxylase, EC 4.1.1.36
   N-((R)-4-Phosphopantothenoyl)-L-cysteine + H+ => CO2 + Pantetheine 4'-phosphate  (cytosol)
   Genes: ABAYE0524

8. Pantetheine-phosphate adenylyltransferase, EC 2.7.7.3
   ATP C10H12N5O13P3 + H+ + Pantetheine 4'-phosphate => Dephospho-CoA + Diphosphate  (cytosol)
   Genes: ABAYE2969

9. Dephospho-CoA kinase, EC 2.7.1.24
   ATP C10H12N5O13P3 + Dephospho-CoA => ADP C10H12N5O10P2 + CoA + H+  (cytosol)
   Genes: ABAYE3447

10. ATP:pantothenoyl-L-cysteine 4'-phosphotransferase, EC 2.7.1.33
   ATP C10H12N5O13P3 + N-Pantothenoylcysteine => N-((R)-4-Phosphopantothenoyl)-L-cysteine + ADP C10H12N5O10P2 + H+  (cytosol)
   Genes: ABAYE3016

11. ATP:pantetheine 4'-phosphotransferase, EC 2.7.1.33, 2.7.1.34
   ATP C10H12N5O13P3 + Pantetheine => ADP C10H12N5O10P2 + H+ + Pantetheine 4'-phosphate  (cytosol)
   Genes: ABAYE3016

Genes: ABAYE2836, ABAYE3239, ABAYE3240, ABAYE3175, ABAYE3238, ABAYE3174, ABAYE3016, ABAYE0524, ABAYE2969, ABAYE3447

Subsystem: Pantothenate and CoA biosynthesis